Arginine and proline metabolism in an organism or community that the file does not name
Subsystem of bin20.fa_assembly.RAST.mdl (vicru93/Community-scale-metabolic-modelling-in-AD), a genome-scale metabolic model of an organism or community that the file does not name. It holds 7 reactions and 8 genes.
The model file names no subsystems; reactions are grouped by the subsystem or pathway that their identifiers have in BiGG, VMH, KEGG or MetaCyc, so a group may be only a fragment of its pathway.

1. L-Arginine iminohydrolase, EC 3.5.3.6
   H2O + L-Arginine -> NH3 + Citrulline  (cytosol)
   Genes: bin20.fa_assembly.RAST.CDS.1084_mRNA and bin20.fa_assembly.RAST.CDS.1084
   Rhea 19600; KEGG R00552; MetaNetX MNXR95941, MNXR141840

2. Agmatine iminohydrolase, EC 3.5.3.12
   H2O + Agmatine -> NH3 + N-Carbamoylputrescine  (cytosol)
   Genes: bin20.fa_assembly.RAST.CDS.78 and bin20.fa_assembly.RAST.CDS.78_mRNA
   Rhea 18040; KEGG R01416; MetaNetX MNXR95529

3. Carbamoyl-phosphate:L-ornithine carbamoyltransferase, EC 2.1.3.3
   Ornithine + Carbamoylphosphate -> Phosphate + H+ + Citrulline  (cytosol)
   Genes: bin20.fa_assembly.RAST.CDS.76 and bin20.fa_assembly.RAST.CDS.76_mRNA and bin20.fa_assembly.RAST.CDS.1083_mRNA and bin20.fa_assembly.RAST.CDS.1083
   Rhea 19516; KEGG R01398; MetaNetX MNXR102137, MNXR141874

4. L-glutamate 5-semialdehyde dehydratase (spontaneous)
   L-Glutamate5-semialdehyde -> H2O + H+ + 1-Pyrroline-5-carboxylate  (cytosol)
   Rhea 28237; KEGG R03314; MetaNetX MNXR139188, MNXR99897

5. Proline dehydrogenase, EC 1.5.99.8
   FADH2 + 1-Pyrroline-5-carboxylate -> FAD + L-Proline  (cytosol)
   KEGG R10507; MetaNetX MNXR103187, MNXR139796

6. rxn05129
   Phosphocreatine -> Phosphate + Creatinine  (cytosol)
   KEGG R07420; MetaNetX MNXR111061

7. L-ornithine carboxy-lyase (putrescine-forming), EC 4.1.1.17
   Ornithine + H+ -> CO2 + Putrescine  (cytosol)
   Rhea 22967, 22965; KEGG R00670; MetaNetX MNXR102209